I49 (AGStecher/OMM12-Resource): PWY-8187
Organism: Limosilactobacillus reuteri
5 reactions and 3 genes.

1. L-Arginine iminohydrolase (rxn00395_c0), EC 3.5.3.6
   H2O + L-Arginine → Citrulline + NH3  (cytosol)
   Genes: QQR15150_1
   KEGG R00552; MetaNetX MNXR95941

2. L-Ornithine:2-oxo-acid aminotransferase (rxn00467_c0), EC 2.6.1.13
   2-Oxoglutarate + Ornithine ⇌ L-Glutamate + L-Glutamate5-semialdehyde  (cytosol)
   Genes: QQR15404_1
   KEGG R00667; MetaNetX MNXR102220

3. Ornithine ketoacid aminotransferase (rxn29001_c0), EC 2.6.1.13
   2-Oxoglutarate + N2-Succinyl-L-ornithine ⇌ L-Glutamate + N-Succinyl-L-glutamate 5-semialdehyde  (cytosol)
   Genes: QQR15404_1

4. L-ornithine:2-oxoglutarate aminotransferase (rxn00468_c0), EC 2.6.1.13
   2-Oxoglutarate + Ornithine → H2O + H+ + L-Glutamate + 3,4-Dihydro-2H-Pyrrole-2-carboxylate  (cytosol)
   Genes: QQR15404_1
   KEGG R00668; MetaNetX MNXR106635

5. Carbamoyl-phosphate:L-ornithine carbamoyltransferase (rxn01019_c0), EC 2.1.3.3
   Carbamoylphosphate + Ornithine → Phosphate + H+ + Citrulline  (cytosol)
   Genes: QQR15179_1
   KEGG R01398; MetaNetX MNXR102137